De Novo Triacylglycerol Biosynthesis TG(10:0/a-21:0/i-22:0) (SMP0105125, PW106166)

Organism: Rattus norvegicus
Category: Metabolic

Summary:
A triglyceride (TG, triacylglycerol, TAG, or triacylglyceride) is an ester derived from glycerol and three fatty acids. Triglycerides are the main constituents of body fat in humans and other animals, as well as vegetable fat. They are also present in the blood to enable the bidirectional transference of adipose fat and blood glucose from the liver, and are a major component of human skin oils (Wikipedia). De novo biosynthesis of triglycerides is also known as the phosphatidic acid pathway, and it is mainly associated with the liver and adipose tissue. All membrane-localized enzymes are coloured dark green in the image. First, dihydroxyacetone phosphate (or glycerone phosphate) from glycolysis is used by the cytosolic enzyme glycerol-3-phosphate dehydrogenase [NAD(+)] to synthesize sn-glycerol 3-phosphate. Second, the mitochondrial outer membrane enzyme glycerol-3-phosphate acyltransferase esterifies an acyl-group to the sn-1 position of sn-glycerol 3-phosphate to form 1-acyl-sn-glycerol 3-phosphate (lysophosphatidic acid or LPA). The next three steps are localized to the endoplasmic reticulum membrane. The enzyme 1-acyl-sn-glycerol-3-phosphate acyltransferase converts LPA into phosphatidic acid (1,2-diacyl-sn-glycerol 3-phosphate) by esterifying an acyl-group to the sn-2 position of the glycerol backbone. Next, magnesium-dependent phosphatidate phosphatase catalyzes the conversion of phosphatidic acid into diacylglycerol. Last, the enzyme diacylglycerol O-acyltransferase synthesizes triacylglycerol from diacylglycerol and a fatty acyl-CoA.

Reactions and transport:
1. NADH + Dihydroxyacetone phosphate + Hydrogen Ion => NAD + Glycerol 3-phosphate; catalysed by Glycerol-3-phosphate dehydrogenase [NAD(+)], cytoplasmic (Gpd1l)
2. Decanoyl-CoA + Glycerol 3-phosphate => Coenzyme A + LPA(10:0/0:0); catalysed by Glycerol-3-phosphate acyltransferase 2, mitochondrial (Gpat2)
3. Transport: LPA(10:0/0:0) [Mitochondrial Outer Membrane] => LPA(10:0/0:0) [Endoplasmic Reticulum Membrane]
4. Anteisoheneicosanoyl-CoA + LPA(10:0/0:0) => Coenzyme A + PA(10:0/a-21:0); catalysed by 1-acylglycerol-3-phosphate O-acyltransferase 1
5. Water + PA(10:0/a-21:0) => DG(10:0/a-21:0/0:0) + Phosphate; catalysed by Lipin 2
6. Isodocosanoyl-CoA + DG(10:0/a-21:0/0:0) => Coenzyme A + TG(10:0/a-21:0/i-22:0); catalysed by Diacylglycerol O-acyltransferase (Dgat1)

Linked pathways:
Glycolysis via Dihydroxyacetone phosphate

Proteins:
Glycerol-3-phosphate dehydrogenase [NAD(+)] (Gpd1l, D3ZAP9); Glycerol-3-phosphate acyltransferase 2, mitochondrial (Gpat2, D3ZI76); 1-acylglycerol-3-phosphate O-acyltransferase 1; Lipin 2; Diacylglycerol O-acyltransferase 1 (Dgat1, Q9ERM3)

Metabolites:
Anteisoheneicosanoyl-CoA; Coenzyme A; DG(10:0/a-21:0/0:0); Decanoyl-CoA; Dihydroxyacetone phosphate; Glycerol 3-phosphate; Hydrogen Ion; Isodocosanoyl-CoA; LPA(10:0/0:0); NAD; NADH; PA(10:0/a-21:0); Phosphate; TG(10:0/a-21:0/i-22:0); Water